Organism: Caenorhabditis elegans
Category: Metabolic

Description:
A triglyceride (TG, triacylglycerol, TAG, or triacylglyceride) is an ester derived from glycerol and three fatty acids. Triglycerides are the main constituents of body fat in humans and other animals, as well as vegetable fat (Wikipedia). De novo biosynthesis of triglycerides is also known as the phosphatidic acid pathway. All membrane-localized enzymes are coloured dark green in the image. First, dihydroxyacetone phosphate (or glycerone phosphate) from glycolysis is used by the cytoplasmic enzyme glycerol-3-phosphate dehydrogenase [NAD(+)] to synthesize sn-glycerol 3-phosphate. Second, the mitochondrial outer membrane enzyme glycerol-3-phosphate acyltransferase esterifies an acyl-group to the sn-1 position of sn-glycerol 3-phosphate to form 1-acyl-sn-glycerol 3-phosphate (lysophosphatidic acid or LPA). The next three steps are localized to the endoplasmic reticulum membrane. The enzyme 1-acyl-sn-glycerol-3-phosphate acyltransferase converts LPA into phosphatidic acid (1,2-diacyl-sn-glycerol 3-phosphate) by esterifying an acyl-group to the sn-2 position of the glycerol backbone. Next, phosphatidate phosphatase catalyzes the conversion of phosphatidic acid into diacylglycerol. Last, the enzyme diacylglycerol O-acyltransferase synthesizes triacylglycerol from diacylglycerol and a fatty acyl-CoA.

Steps:
1. NADH + Dihydroxyacetone phosphate + Hydrogen Ion => NAD + Glycerol 3-phosphate; enzyme: Glycerol-3-phosphate dehydrogenase [NAD(+)], cytoplasmic (gpdh-2)
2. Tetradecanoyl-CoA + Glycerol 3-phosphate => Coenzyme A + LPA(14:0/0:0); enzyme: Probable glycerol-3-phosphate acyltransferase, mitochondrial (acl-6)
3. Transport: LPA(14:0/0:0) [Mitochondrial Outer Membrane] => LPA(14:0/0:0) [Endoplasmic Reticulum Membrane]
4. LPA(14:0/0:0) + Palmitoleyl-CoA => Coenzyme A + PA(14:0/16:1(9Z)); enzyme: Putative 1-acyl-sn-glycerol-3-phosphate acyltransferase acl-1 (acl-1)
5. Water + PA(14:0/16:1(9Z)) => DG(14:0/16:1(9Z)/0:0) + Phosphate; enzyme: LiPIN (Mammalian lipodystrophy associated) homolog (lpin-1)
6. alpha-Linolenoyl-CoA + DG(14:0/16:1(9Z)/0:0) => Coenzyme A + TG(14:0/16:1(9Z)/18:3(9Z,12Z,15Z)); enzyme: O-acyltransferase (mboa-2)

Linked pathways:
Glycolysis via Dihydroxyacetone phosphate

Proteins:
Probable glycerol-3-phosphate dehydrogenase 2 (gpdh-2, P34517); O-acyltransferase (mboa-2, Q9NCE1); LiPIN (Mammalian lipodystrophy associated) homolog (lpin-1, Q9XXT5); Putative 1-acyl-sn-glycerol-3-phosphate acyltransferase acl-1 (acl-1, Q93841); Probable glycerol-3-phosphate acyltransferase, mitochondrial (acl-6, Q22949)

Metabolites:
Coenzyme A; DG(14:0/16:1(9Z)/0:0); Dihydroxyacetone phosphate; Glycerol 3-phosphate; Hydrogen Ion; LPA(14:0/0:0); NAD; NADH; PA(14:0/16:1(9Z)); Palmitoleyl-CoA; Phosphate; TG(14:0/16:1(9Z)/18:3(9Z,12Z,15Z)); Tetradecanoyl-CoA; Water; alpha-Linolenoyl-CoA

Pathway: De Novo Triacylglycerol Biosynthesis TG(14:0/16:1(9Z)/18:3(9Z,12Z,15Z)) (SMP0085490, PW086509)